One subsystem of The Consensus Genome-Scale Metabolic Model of Yeast (hongzhonglu/digital_cell_course), a genome-scale metabolic model of Saccharomyces cerevisiae S288C: 14 reactions and 20 genes.

reaction | equation | compartment | EC | gene rule | PMID
phosphoglucomutase | D-glucose 6-phosphate ⇌ D-glucose 1-phosphate | cytoplasm | 5.4.2.2 | PGM2 [YMR105C] or PGM1 [YKL127W] | 18042468, 8119301
phosphopentomutase | alpha-D-ribose 1-phosphate(2-) ⇌ ribose-5-phosphate | cytoplasm | 5.4.2.2, 5.4.2.7 | PGM1 [YKL127W] or PGM2 [YMR105C] or PRM15 [YMR278W] | -
phosphoribosylpyrophosphate synthetase | ATP + ribose-5-phosphate → AMP + H+ + PRPP | cytoplasm | 2.7.6.1 | (PRS1 [YKL181W] and PRS2 [YER099C]) or (PRS1 [YKL181W] and PRS3 [YHL011C]) or (PRS1 [YKL181W] and PRS4 [YBL068W]) or (PRS2 [YER099C] and PRS5 [YOL061W]) or (PRS4 [YBL068W] and PRS5 [YOL061W]) | 10212224
ribose-5-phosphate isomerase | D-ribulose 5-phosphate ⇌ ribose-5-phosphate | cytoplasm | 5.3.1.6 | RKI1 [YOR095C] | 9763699
transketolase 1 | D-xylulose 5-phosphate + ribose-5-phosphate ⇌ glyceraldehyde 3-phosphate + sedoheptulose 7-phosphate | cytoplasm | 2.2.1.1 | TKL2 [YBR117C] or TKL1 [YPR074C] | 8268320
transaldolase | glyceraldehyde 3-phosphate + sedoheptulose 7-phosphate ⇌ D-erythrose 4-phosphate + D-fructose 6-phosphate | cytoplasm | 2.2.1.2 | NQM1 [YGR043C] or TAL1 [YLR354C] | 8300619
transketolase 2 | D-erythrose 4-phosphate + D-xylulose 5-phosphate ⇌ D-fructose 6-phosphate + glyceraldehyde 3-phosphate | cytoplasm | 2.2.1.1 | TKL2 [YBR117C] or TKL1 [YPR074C] | -
D-Gluconate:NADP+ 5-oxidoreductase | H+ + NADPH + 5-dehydro-D-gluconate → NADP(+) + D-gluconate | cytoplasm | 1.1.1.-, 1.1.1.69 | - | -
glucose 6-phosphate dehydrogenase | D-glucose 6-phosphate + NADP(+) → 6-O-phosphono-D-glucono-1,5-lactone + H+ + NADPH | cytoplasm | 1.1.1.49 | ZWF1 [YNL241C] | 2269430
6-phosphogluconolactonase | 6-O-phosphono-D-glucono-1,5-lactone + H2O → 6-phospho-D-gluconate + H+ | cytoplasm | 3.1.1.31 | SOL4 [YGR248W] or SOL3 [YHR163W] | 14454532
phosphogluconate dehydrogenase | 6-phospho-D-gluconate + NADP(+) → CO2 + D-ribulose 5-phosphate + NADPH | cytoplasm | 1.1.1.44 | GND2 [YGR256W] or GND1 [YHR183W] | 24626
ribulose 5-phosphate 3-epimerase | D-ribulose 5-phosphate ⇌ D-xylulose 5-phosphate | cytoplasm | 5.1.3.1 | RPE1 [YJL121C] | 9032985
ATP:D-Gluconate 6-phosphotransferase | ATP + D-gluconate ⇌ 6-phospho-D-gluconate + ADP + H+ | cytoplasm | 2.7.1.12 | YDR248C | -
6-phosphogluconate phosphatase | 6-phospho-D-gluconate + H2O → phosphate + D-gluconate | cytoplasm | 3.1.3.-, 3.1.3.2, 3.1.3.29 | - | -

Subsystem: Pentose phosphate pathway